Murein Recycling in Ruminococcus callidus ATCC 27760
Subsystem of EMBL GEMs Ruminococcus callidus ATCC 27760, a genome-scale metabolic model of Ruminococcus callidus ATCC 27760. It holds 4 reactions and 1 gene.
The model file names no subsystems; reactions are grouped by the subsystem or pathway that their identifiers have in BiGG, VMH, KEGG or MetaCyc, so a group may be only a fragment of its pathway.

reaction | equation | compartment | EC | gene rule | PMID
MDDEP1pp: Murein D,D-endopeptidase (murein4px4p) (periplasm) | H2O + Two disacharide linked murein units, tetrapeptide corsslinked tetrapeptide (A2pm->D-ala) (middle of chain) → Two linked disacharide tetrapeptide murein units (uncrosslinked, middle of chain) | periplasm | - | ACPB69_RS03015 | -
MLTGY2pp: Murein lytic transglycosylase (murein4p3p) (periplasm) | Two linked disacharide tetrapeptide and tripeptide murein units (uncrosslinked, middle of chain) → N-Acetyl-D-glucosamine(anhydrous)N-Acetylmuramyl-tripeptide + N-Acetyl-D-glucosamine(anhydrous)N-Acetylmuramyl-tetrapeptide | periplasm | - | - | -
AGM3PApp: N-Acetyl-D-glucosamine(anhydrous)N-Acetylmuramyl-tripeptide amidase (periplasm) | N-Acetyl-D-glucosamine(anhydrous)N-Acetylmuramyl-tripeptide + H2O → L-alanine-D-glutamate-meso-2,6-diaminoheptanedioate + N-Acetyl-D-glucosamine(anhydrous)N-Acetylmuramic acid | periplasm | - | - | -
AGM4PApp: N-Acetyl-D-glucosamine(anhydrous)N-Acetylmuramyl-tetrapeptide amidase (periplasm) | N-Acetyl-D-glucosamine(anhydrous)N-Acetylmuramyl-tetrapeptide + H2O → L-alanine-D-glutamate-meso-2,6-diaminoheptanedioate-D-alanine + N-Acetyl-D-glucosamine(anhydrous)N-Acetylmuramic acid | periplasm | - | - | -